Pathway: Glycine, serine and threonine metabolism - Pedobacter sp. D749
KEGG pathway pev00260
Organism: Pedobacter sp. D749 (Prokaryotes > Bacteria > Bacteroidota > Pedobacter)
Projected from a reference pathway through KEGG orthologs, so not all of it need apply to this organism.
Only part of this genome's gene assignments is listed here.
Class: Metabolism > Amino acid metabolism

Serine is derived from 3-phospho-D-glycerate, an intermediate of glycolysis, and glycine is derived from serine. Threonine is an essential amino acid, which animals cannot synthesize. In bacteria and plants, threonine is derived from aspartate.

Glycine cleavage system (module M00621, complete in this genome)
1. Glycine + Lipoylprotein <=> [Protein]-S8-aminomethyldihydrolipoyllysine + CO2 (R03425, EC 1.4.4.2). Catalysed by glycine cleavage system P protein (glycine dehydrogenase): gcvP (KYH19_23870).
2. [Protein]-S8-aminomethyldihydrolipoyllysine + Tetrahydrofolate <=> Dihydrolipoylprotein + 5,10-Methylenetetrahydrofolate + Ammonia (R04125, EC 2.1.2.10). Catalysed by glycine cleavage system T protein (aminomethyltransferase): gcvT (KYH19_17785).
3. Dihydrolipoylprotein => Lipoylprotein. Dihydrolipoylprotein + NAD+ <=> Lipoylprotein + NADH + H+ (R03815, EC 1.8.1.4). Catalysed by dihydrolipoyl dehydrogenase: lpdA (KYH19_05150), lpdA (KYH19_17615).
4. From the substrate of step 2: Glycine + Tetrahydrofolate => Ammonia + 5,10-Methylenetetrahydrofolate. Glycine + Tetrahydrofolate + NAD+ <=> 5,10-Methylenetetrahydrofolate + Ammonia + CO2 + NADH + H+ (R01221, EC 1.4.1.27). Catalysed by glycine cleavage system P protein (glycine dehydrogenase): gcvP; dihydrolipoyl dehydrogenase: lpdA; glycine cleavage system T protein (aminomethyltransferase): gcvT; glycine cleavage system H protein: gcvH (KYH19_22575).

Threonine biosynthesis, aspartate => homoserine => threonine (module M00018, partly present)
1. L-Aspartate => 4-Phospho-L-aspartate. ATP + L-Aspartate <=> ADP + 4-Phospho-L-aspartate (R00480, EC 2.7.2.4). Catalysed by aspartate kinase: KYH19_09910; bifunctional aspartokinase / homoserine dehydrogenase 1: thrA (KYH19_18220).
2. 4-Phospho-L-aspartate => L-Aspartate 4-semialdehyde. L-Aspartate 4-semialdehyde + Orthophosphate + NADP+ <=> 4-Phospho-L-aspartate + NADPH + H+ (R02291, EC 1.2.1.11). Catalysed by aspartate-semialdehyde dehydrogenase: KYH19_14685.
3. L-Aspartate 4-semialdehyde <=> L-Homoserine. L-Homoserine + NAD+ <=> L-Aspartate 4-semialdehyde + NADH + H+ (R01773, EC 1.1.1.3). Catalysed by bifunctional aspartokinase / homoserine dehydrogenase 1: thrA. Alternatively: L-Homoserine + NADP+ <=> L-Aspartate 4-semialdehyde + NADPH + H+ (R01775, EC 1.1.1.3). Catalysed by bifunctional aspartokinase / homoserine dehydrogenase 1: thrA.
4. L-Homoserine => O-Phospho-L-homoserine. Reaction R01771.
5. O-Phospho-L-homoserine => L-Threonine. O-Phospho-L-homoserine + H2O <=> L-Threonine + Orthophosphate (R01466, EC 4.2.3.1). Catalysed by threonine synthase: thrC (KYH19_18235).

Further reactions
L-Serine => Pyruvate. L-Serine <=> Pyruvate + Ammonia (R00220, EC 4.3.1.19). Catalysed by threonine dehydratase: ilvA (KYH19_15290).
3-Phosphonooxypyruvate <=> O-Phospho-L-serine. O-Phospho-L-serine + 2-Oxoglutarate <=> 3-Phosphonooxypyruvate + L-Glutamate (R04173, EC 2.6.1.52). Catalysed by phosphoserine aminotransferase: serC (KYH19_09245).
L-Cystathionine <=> L-Cysteine. L-Cystathionine + H2O <=> L-Cysteine + Ammonia + 2-Oxobutanoate (R01001, EC 4.4.1.1). Catalysed by cystathionine gamma-lyase: KYH19_06030.
L-Threonine <=> Glycine. L-Threonine <=> Glycine + Acetaldehyde (R00751, EC 4.1.2.48). Catalysed by threonine aldolase: KYH19_02115.
Glycine <=> L-Allothreonine. L-Allothreonine <=> Glycine + Acetaldehyde (R06171, EC 4.1.2.48). Catalysed by threonine aldolase: KYH19_02115.
L-Allothreonine => L-2-Amino-3-oxobutanoic acid. L-Allothreonine + NADP+ <=> L-2-Amino-3-oxobutanoic acid + NADPH + H+ (R10851, EC 1.1.1.381). Catalysed by 3-hydroxy acid dehydrogenase / malonic semialdehyde reductase: KYH19_14350.
L-Threonine => 2-Oxobutanoate. L-Threonine <=> 2-Oxobutanoate + Ammonia (R00996, EC 4.3.1.19). Catalysed by threonine dehydratase: ilvA.
L-Serine <=> D-Serine (R00589, EC 5.1.1.10). Catalysed by amino-acid racemase: KYH19_23650.
L-Serine => Phosphatidylserine. CDP-diacylglycerol + L-Serine <=> CMP + Phosphatidylserine (R01800, EC 2.7.8.8). Catalysed by CDP-diacylglycerol---serine O-phosphatidyltransferase: pssA (KYH19_04060).
L-Serine => L-Tryptophan. L-Serine + Indoleglycerol phosphate <=> L-Tryptophan + D-Glyceraldehyde 3-phosphate + H2O (R02722, EC 4.2.1.20). Catalysed by tryptophan synthase alpha chain: trpA (KYH19_04975).
2-Phospho-D-glycerate <=> 3-Phospho-D-glycerate (R01518, EC 5.4.2.12). Catalysed by 2,3-bisphosphoglycerate-independent phosphoglycerate mutase: gpmI (KYH19_13680).

Modules complete in this genome
Glycine cleavage system (M00621)
